Results_IEM_Recon3DStar (opencobra/COBRA.papers): Transport, extracellular (part 9 of 17)
Organism: Homo sapiens
2227 reactions and 288 genes.

1115. K Transport (_KHte)
   H+ [cytosol] + Potassium [d] <-> H+ [d] + Potassium [cytosol]
   Evidence: PMID 14502423, 11824937
   Note: ASCT-1 transport system operates at the basolateral surface, acts as an amino acid exchanger. Preferred substrates are small neutral amino acids, however shown to have transport proline and hydroxy-proline. At acidic ph also transports aspartate and glutamate. the ASCT-1 operates in a similar mechanism as ASCT-2.

1116. Transport of Potassium (_r1492)
   Potassium [cytosol] -> Potassium [d]
   Genes: (KCNJ8 and ABCC8) or (KCNJ8 and ABCC9) or (KCNJ11 and ABCC8) or (KCNJ11 and ABCC9)

1117. Serotonin Uniport (_SRTNtu), EC 2.5.1.21
   Serotonin [d] <-> Serotonin [cytosol]
   Genes: SLC22A1 or SLC22A2 or SLC22A2
   Evidence: PMID 1318747
   Note: This is a lumped reaction: Rxn 1: 2 frdp -> 2 ppi + presqualene diphosphate Rxn 2: presqualene diphosphate + NADPH -> squalene + NADP NCD ER version - NJ

1118. Serotonin Transport by Ent4 (_SRTNENT4tc)
   H+ [d] + Serotonin [d] <-> H+ [cytosol] + Serotonin [cytosol]
   Genes: SLC29A4

1119. Major Facilitator (Mfs) Tcdb:2.A.18.6.3 (_r1143)
   Sodium [d] + L-Aspartate [d] -> Sodium [cytosol] + L-Aspartate [cytosol]
   Genes: SLC38A3
   Evidence: PMID 10049700, 10574970, 11389679, 11557028, 11564694, 12824232, 12930836, 14574404, 16288981, 911815

1120. Transport of L-Methionine by Atb0 Transporter (_METATB0tc)
   2 Sodium [d] + Chloride [d] + L-Methionine [d] -> 2 Sodium [cytosol] + L-Methionine [cytosol] + Chloride [cytosol]
   Genes: SLC6A14
   Evidence: PMID 9555061, 9054409, 9082452, 20522896, 19280719
   Note: crystal structure of LFAB revealed 2 binding sites (in contrast to IFAB which has 1:1 stoichiometry) for oleate (PMID: 9054409). LFAB is expressed in liver, kidney, intestine, pancreas, stomach and lung (PMCID: PMC2670638). Once the long chain fatty acids enter the enterocytes, bind to the FABP reversibly, for transport into the E.R. to reconstitute triacylglycerols (PMID: 20522896, PMID: 19280719).

1121. Methionine Transport by B0At3 (_METB0AT3tc)
   Sodium [d] + Chloride [d] + L-Methionine [d] -> Sodium [cytosol] + L-Methionine [cytosol] + Chloride [cytosol]
   Genes: SLC6A18 and CLTRN

1122. Major Facilitator (Mfs) Tcdb:2.A.1.44.1 (_r2535)
   L-Homoserine [d] <-> L-Homoserine [cytosol]
   Genes: SLC43A1
   Evidence: PMID 17173541

1123. Glycine Transport by B0At3 (_GLYB0AT3tc)
   Sodium [d] + Glycine [d] + Chloride [d] -> Sodium [cytosol] + Glycine [cytosol] + Chloride [cytosol]
   Genes: SLC6A18 and CLTRN

1124. Transport of L-Glutamine by Atb0 Transporter (_GLNATB0tc)
   2 Sodium [d] + L-Glutamine [d] + Chloride [d] -> 2 Sodium [cytosol] + L-Glutamine [cytosol] + Chloride [cytosol]
   Genes: SLC6A14
   Evidence: PMID 1953660, 21749321, 10064315
   Note: biotin release from the enterocytes along the baso-lateral membrane is carrier protein mediated, Na+ independant and eletroneutral (exact protein involved needs to be further investigated). However pantothenic acid seems to compete with biotin for uptake. also in the presence of pantothenate, more amount of biotin exits enterocytes (PMID: 10064315).

1125. Glutamine Transport by B0At3 (_GLNB0AT3tc)
   Sodium [d] + L-Glutamine [d] + Chloride [d] -> Sodium [cytosol] + L-Glutamine [cytosol] + Chloride [cytosol]
   Genes: SLC6A18 and CLTRN

1126. Transport of L-Glutamine  via Sodium Symport, Reversible (_GLNt4)
   Sodium [d] + L-Glutamine [d] -> Sodium [cytosol] + L-Glutamine [cytosol]
   Genes: SLC38A1 or SLC6A14 or SLC38A2 or SLC38A4 or (SLC6A19 and CLTRN) or (SLC6A19 and ACE2)

1127. Transport of L-Cysteine by Atb0 Transporter (_CYSATB0tc)
   2 Sodium [d] + L-Cysteine [d] + Chloride [d] -> 2 Sodium [cytosol] + L-Cysteine [cytosol] + Chloride [cytosol]
   Genes: SLC6A14
   Evidence: PMID 18094143, 11396616, 17222174
   Note: SVCT1 and SVCT2 differ in their tissue distribution, SVCT1 is more ubiquitously expressed, where as SVCT1 is confined to intestine, liver and kidney. The Na+ symport transport is energized by Na+/K+ ATPase, therefore its a secondary active transport ( G.F.M. Ball (2006) Vitamins their role in the human body, Blackwell publishing, chapter 19, page 395-398). Vitamin C is absorbed only in ascorbate form, can be oxidized into dehydroascorbate, and can then enter the blood stream (Sareen S. Gropper, Jack L. Smith, James L. Groff (2009) Advanced nutrition and human metabolism, Wadsworth cengage lear

1128. Cysteine Transport by B0At3 (_CYSB0AT3tc)
   Sodium [d] + L-Cysteine [d] + Chloride [d] -> Sodium [cytosol] + L-Cysteine [cytosol] + Chloride [cytosol]
   Genes: SLC6A18 and CLTRN

1129. Transport of L-Asparagine by Atb0 Transporter (_ASNATB0tc)
   2 Sodium [d] + L-Asparagine [d] + Chloride [d] -> 2 Sodium [cytosol] + L-Asparagine [cytosol] + Chloride [cytosol]
   Genes: SLC6A14
   Evidence: PMID 20157782
   Note: beta keto thiolase deficiency, urine analysis shows high levels of tiglyl carnitine. Flushed out of the body and excreted in the urine.

1130. Asparagine Transport by B0At3 (_ASNB0AT3tc)
   Sodium [d] + L-Asparagine [d] + Chloride [d] -> Sodium [cytosol] + L-Asparagine [cytosol] + Chloride [cytosol]
   Genes: SLC6A18 and CLTRN

1131. Transport of L-Alanine by Atb0 Transporter (_ALAATB0tc)
   2 Sodium [d] + L-Alanine [d] + Chloride [d] -> 2 Sodium [cytosol] + L-Alanine [cytosol] + Chloride [cytosol]
   Genes: SLC6A14
   Note: dicarboxylic coa synthetase, origin and gene not known

1132. Alanine Transport by B0At3 (_ALAB0AT3tc)
   Sodium [d] + L-Alanine [d] + Chloride [d] -> Sodium [cytosol] + L-Alanine [cytosol] + Chloride [cytosol]
   Genes: SLC6A18 and CLTRN

1133. HMR_9605 (_HMR_9605)
   H+ [cytosol] + Sodium [d] + L-Alanine [d] -> H+ [d] + Sodium [cytosol] + L-Alanine [cytosol]
   Genes: SLC38A5
   Evidence: PMID 10856719
   Note: vescicular transport of phospholipids into the cell

1134. Transport of Beta Alanine by Beta Transport System (_BALABETAtc)
   2 Sodium [d] + Beta-Alanine [d] + Chloride [d] -> 2 Sodium [cytosol] + Beta-Alanine [cytosol] + Chloride [cytosol]
   Genes: SLC6A6
   Evidence: PMID 10958334
   Note: leucine is the only amino acid tested for efflux. Expressed in ovary, placenta, brain, spleen, testis, activated lymphocytes and some tumor cells. Functions as a antiport transport system (DOI 10.1016/j.cell.2009.01.02), requires heterodimerization with glycoprotein CD98 (Pflugers Arch-Eur J Physiol (2000) 440:503-512, DOI 10.1007/s004240000274, PMID: 10958334).

1135. B-Alanine Secretion via Secretory Vesicle (ATP Driven) (_BALAVECSEC), EC 2.3.1.65
   H2O [cytosol] + ATP [cytosol] + Beta-Alanine [cytosol] -> H+ [cytosol] + ADP [cytosol] + Phosphate [cytosol] + Beta-Alanine [d]
   Genes: SLC32A1
   Evidence: PMID 12750892, 15383652
   Note: SAB This reaction represents the ATP driven secretion of glu from the cell.  It leaves out the vesicle because a compartment is not available for that. ATP demand is not known for sure stoichiometrically, but 1:1 H coupling ratio is assumed, which could translate to 3 b-ala/ATP.

1136. Amino Acid Transporter Atb0+ Facilitated Diffusion (_r0899)
   Beta-Alanine [cytosol] <-> Beta-Alanine [d]
   Evidence: PMID 8132483

1137. Transport of Beta Alanine by Pat1 in Renal And Intestinal Cells (_BALAPAT1tc)
   H+ [d] + Beta-Alanine [d] -> H+ [cytosol] + Beta-Alanine [cytosol]
   Genes: SLC36A1
   Evidence: PMID 19657969, 15632147, 18195088, 18400692, 19184091, 16052352
   Note: IMINO transporter is suggested to be a candidate for iminoglycinuria (PMID: 16052352). Associted with collectrin in kidney.

1138. Transport of Taurine by Beta Transport System (_TAUBETAtc)
   2 Sodium [d] + Chloride [d] + Taurine C2H7NO3S [d] -> 2 Sodium [cytosol] + Chloride [cytosol] + Taurine C2H7NO3S [cytosol]
   Genes: SLC6A6
   Evidence: PMID 21749321
   Note: not much is known about the pantothenic acid exit across the basolateral membrane. Diffusion reaction is hypothetical. However, uptake of pantothenate by RBCs takes place by simple diffusion (G.F.M. Ball (2006) Vitamins their role in the human body, Blackwell publishing, chapter 15, page 329.).

1139. Taurine Transport (Sodium Symport) (2:1) (_TAURt4_2_r), EC 3.2.1.26
   2 Sodium [d] + Taurine C2H7NO3S [d] <-> 2 Sodium [cytosol] + Taurine C2H7NO3S [cytosol]
   Genes: SLC6A6
   Evidence: PMID 1560017, 3143729

1140. Secretion of Taurine (_TAURCHAe)
   Taurine C2H7NO3S [cytosol] -> Taurine C2H7NO3S [d]
   Evidence: PMID 9505881, 11564949
   Note: putriscine uptake by the cells via passive diffusion, reported to be more rapid at the basolateral side.

1141. Transport of Taurine by Pat1 (_TAUPAT1c)
   H+ [d] + Taurine C2H7NO3S [d] -> H+ [cytosol] + Taurine C2H7NO3S [cytosol]
   Genes: SLC36A1
   Evidence: PMID 7858848, 14965252, 14977407, 10330047
   Note: PEPT1 appears to transport all di- and tri- peptides across the brush border of the intestinal cells (Sareen S. Gropper, Jack L. Smith, James L. Groff (2009) Advanced nutrition and human metabolism, Wadsworth cengage learning, 5th edition, page 193). PEPT1 is expressed highly in intestinal cells where as PEPT2 is localized to renal cells (PMID: 10330047).

1142. Transport of Guanidinoacetic Acid (_GUDACtr)
   2 Sodium [d] + Chloride [d] + Guanidinoacetate [d] -> 2 Sodium [cytosol] + Chloride [cytosol] + Guanidinoacetate [cytosol]

1143. Transport of Guanidinoacetic Acid (_GUDACtr2)
   Guanidinoacetate [d] <-> Guanidinoacetate [cytosol]
   Evidence: PMID 10518211, 20086080, 12856180

1144. Carnitine Transport by Atb0 (_CRNATBtc)
   2 Sodium [d] + Chloride [d] + L-Carnitine [d] -> 2 Sodium [cytosol] + L-Carnitine [cytosol] + Chloride [cytosol]
   Genes: SLC6A14

1145. L-Carnitine Reversible Transport (_CRNt)
   L-Carnitine [d] <-> L-Carnitine [cytosol]
   Genes: SLC22A5
   Evidence: PMID 12827517, 12883891, 9933568

1146. L-Carnitine Outward Transport (H+ Antiport) (_CRNtHa)
   H+ [d] + L-Carnitine [cytosol] -> H+ [cytosol] + L-Carnitine [d]
   Genes: SLC22A4
   Evidence: PMID 12883891
   Note: SAB H+ stoichiometry unknown

1147. L-Carnitine Inward Transport by Na+ Symport (_CRNtuNa)
   Sodium [d] + L-Carnitine [d] -> Sodium [cytosol] + L-Carnitine [cytosol]
   Genes: SLC22A5
   Evidence: PMID 12883891

1148. Transport of Hexadecenoate (N-C16:1) via Carnitine Antiport (_r2514e)
   L-Carnitine [d] + Hexadecenoate (n-C16:1) [cytosol] <-> L-Carnitine [cytosol] + Hexadecenoate (n-C16:1) [d]
   Evidence: PMID 12904817, 12663291
   Note: AH: 3-hydroxyphenylpropionic acid (3-HPPA) produced by gut bacteria is absorbed in the gut and excreted in urine.

1149. Fatty Acid Transport via Diffusion (_HDCEAtr)
   Hexadecenoate (n-C16:1) [d] <-> Hexadecenoate (n-C16:1) [cytosol]
   Genes: SLC27A2
   Evidence: PMID 15153069, 1965190, 7380842
   Note: Used to make Ubiquinone-10 EC 2.5.1.- IT

1150. ATP-Binding Cassette (ABC) Tcdb:3.A.1.211.1 (_r1523), EC 1.3.3.6
   H2O [cytosol] + ATP [cytosol] + Hexadecenoate (n-C16:1) [cytosol] -> H+ [cytosol] + ADP [cytosol] + Phosphate [cytosol] + Hexadecenoate (n-C16:1) [d]
   Genes: ABCA1
   Evidence: PMID 16858612

1151. HMR_6533 (_HMR_6533), EC 3.6.3.44, 3.6.3.1
   2 Chloride [d] + Hydroxide ion HO [cytosol] -> 2 Chloride [cytosol] + Hydroxide ion HO [d]
   Genes: SLC26A6
   Evidence: PMID 9070263, 11355874, 25947375
   Note: no evidence found for such reaction, but detected in urine (HMDB00620)

1152. Hydroxyprogesterone Transport, Antiport (_APRGSTRNt1e), EC 3.2.1.18
   20alpha-Hydroxyprogesterone [d] + Hydroxide ion HO [cytosol] <-> 20alpha-Hydroxyprogesterone [cytosol] + Hydroxide ion HO [d]
   Genes: SLC19A1
   Evidence: PMID 22041191
   Note: taken from adipocyte model

1153. HMR_7977 (_HMR_7977)
   20alpha-Hydroxyprogesterone [cytosol] <-> 20alpha-Hydroxyprogesterone [d]
   Evidence: PMID 11581500, 10856719
   Note: When situated in a membrane, sphingolipids first of all can diffuse as monomers in four directions. If we do not take into account the motions of the entire molecule that do not result in transport, like the rotation around their longitudinal axis and the wobble (279), sphingolipids can diffuse laterally in the two-dimensional plane of the membrane; they can diffuse out of the membrane into the aqueous phase, and they can flip across the membrane into the opposite lipid monolayer.18 Of these movements, only diffusion out of the membrane may result in transport between cellular organelles. The 

1154. Hydroxyprogesterone Transport, Active (_APRGSTRNABCt)
   H2O [cytosol] + ATP [cytosol] + Sodium [d] + 20alpha-Hydroxyprogesterone [d] -> H+ [cytosol] + ADP [cytosol] + Phosphate [cytosol] + Sodium [cytosol] + 20alpha-Hydroxyprogesterone [cytosol]

1155. Transport of Trans-4-Coumarate, Extracellular (_T4HCINNMte), EC 6.2.1.2
   Trans 4 Hydroxycinnamate C9H7O3 [cytosol] + Hydroxide ion HO [d] <-> Hydroxide ion HO [cytosol] + Trans 4 Hydroxycinnamate C9H7O3 [d]
   Genes: SLC22A11

1156. Transport by Rfc into Extracellular Space (_MLTHFte2)
   Hydroxide ion HO [cytosol] + 5,10-Methylenetetrahydrofolate [d] <-> 5,10-Methylenetetrahydrofolate [cytosol] + Hydroxide ion HO [d]
   Genes: SLC19A1 or SLC19A1

1157. Transport by ABCa11 into Extracellular Space (_MLTHFte1)
   H2O [cytosol] + ATP [cytosol] + 5,10-Methylenetetrahydrofolate [cytosol] -> H+ [cytosol] + ADP [cytosol] + Phosphate [cytosol] + 5,10-Methylenetetrahydrofolate [d]
   Genes: ABCC11 or ABCC1 or ABCC2 or ABCB4 or ABCC4 or ABCC5 or ABCG2

1158. Transport by Pcet into Extracellular Space (_MLTHFte)
   H+ [d] + 5,10-Methylenetetrahydrofolate [d] -> H+ [cytosol] + 5,10-Methylenetetrahydrofolate [cytosol]
   Genes: SLC46A1

1159. Transport by Folr into Extracellular Space (_MLTHFte3)
   5,10-Methylenetetrahydrofolate [d] -> 5,10-Methylenetetrahydrofolate [cytosol]
   Genes: FOLR1 or FOLR2 or FOLR3

1160. HMR_6534 (_HMR_6534), EC 3.6.3.44, 3.6.3.1
   2 Bicarbonate [cytosol] + Chloride [d] -> 2 Bicarbonate [d] + Chloride [cytosol]
   Genes: SLC26A8 or SLC26A7 or SLC26A2 or SLC26A9
   Evidence: PMID 9070263, 11355874, 25947375
   Note: no evidence found for such reaction, but detected in urine (HMDB00620)

1161. Butyrate Transport by Smct1 (_BUTSMCT1)
   Sodium [d] + Butyrate (n-C4:0) [d] <-> Sodium [cytosol] + Butyrate (n-C4:0) [cytosol]
   Genes: SLC5A8

1162. Butyrate Transport via Proton Symport, Reversible (_BUTt2r)
   H+ [d] + Butyrate (n-C4:0) [d] <-> H+ [cytosol] + Butyrate (n-C4:0) [cytosol]
   Genes: SLC16A1

1163. HMR_0155 (_HMR_0155), EC 1.1.1.204
   Butyrate (n-C4:0) [d] <-> Butyrate (n-C4:0) [cytosol]
   Genes: SLC27A6 or FABP3 or SLC27A1 or CD36 or SLC27A3 or FABP2 or FABP1 or FABP7 or FABP5 or SLC27A4 or FABP6 or FABP4 or FABP12 or FABP9
   Evidence: PMID 10421229, 12750891, 3170580, 8504756, 9230074

1164. Organic Anion Transporter 5 Utilized Transport (_r2368)
   Prostaglandin H2 [d] <-> Prostaglandin H2 [cytosol]
   Genes: SLC22A10
   Evidence: PMID 11023036, 12739169, 12856180, 12883891, 1554704, 18021224, 4553030, 793184, 8725559, 8781017

1165. Prostaglandin Uniport (_PROSTGF2t)
   Prostaglandin F2alpha [d] <-> Prostaglandin F2alpha [cytosol]
   Genes: SLC22A2 or SLC22A2 or SLC22A1
   Evidence: PMID 12507753, 8787677, 9334206

1166. Resistance-Nodulation-Cell Division (Rnd) Tcdb:2.A.60.1.5 (_r2288)
   Bicarbonate [cytosol] + S-glutathionyl-2-4-dinitrobenzene [cytosol] + Prostaglandin E3 [d] -> Bicarbonate [d] + S-glutathionyl-2-4-dinitrobenzene [d] + Prostaglandin E3 [cytosol]
   Genes: SLCO1B1
   Evidence: PMID 11076396, 14579113

1167. Resistance-Nodulation-Cell Division (Rnd) Tcdb:2.A.60.1.5 (_r2289)
   Bicarbonate [cytosol] + S-glutathionyl-ethacrynic-acid [cytosol] + Prostaglandin E3 [d] -> Bicarbonate [d] + S-glutathionyl-ethacrynic-acid [d] + Prostaglandin E3 [cytosol]
   Genes: SLCO1B1
   Evidence: PMID 11076396, 14579113

1168. Prostaglandine E1 Transport (ATP-Dependent) (_PROSTGE1t3), EC 1.13.11.27
   H2O [cytosol] + ATP [cytosol] + Prostaglandin E1 [cytosol] -> H+ [cytosol] + ADP [cytosol] + Phosphate [cytosol] + Prostaglandin E1 [d]
   Genes: ABCC4
   Evidence: PMID 11591435
   Note: Mechanism not known, see PMID 11591435 for justification. NJ

1169. Resistance-Nodulation-Cell Division (Rnd) Tcdb:2.A.60.1.5 (_r2284)
   Bicarbonate [cytosol] + Prostaglandin E1 [d] + Glutathionyl-leuc4 [cytosol] -> Bicarbonate [d] + Prostaglandin E1 [cytosol] + Glutathionyl-leuc4 [d]
   Genes: SLCO1B1
   Evidence: PMID 11076396, 14579113

1170. Organic Anion Transporter 5 Utilized Transport (_r2363)
   Prostaglandin E1 [d] <-> Prostaglandin E1 [cytosol]
   Genes: SLC22A10
   Evidence: PMID 11023036, 12739169, 12856180, 12883891, 1554704, 18021224, 4553030, 793184, 8725559, 8781017

1171. Resistance-Nodulation-Cell Division (Rnd) Tcdb:2.A.60.1.5 (_r2285)
   Bicarbonate [cytosol] + Prostaglandin E1 [d] + S-glutathionyl-2-4-dinitrobenzene [cytosol] -> Bicarbonate [d] + Prostaglandin E1 [cytosol] + S-glutathionyl-2-4-dinitrobenzene [d]
   Genes: SLCO1B1
   Evidence: PMID 11076396, 14579113

1172. Resistance-Nodulation-Cell Division (Rnd) Tcdb:2.A.60.1.5 (_r2286)
   Bicarbonate [cytosol] + Prostaglandin E1 [d] + S-glutathionyl-ethacrynic-acid [cytosol] -> Bicarbonate [d] + Prostaglandin E1 [cytosol] + S-glutathionyl-ethacrynic-acid [d]
   Genes: SLCO1B1
   Evidence: PMID 11076396, 14579113

1173. Resistance-Nodulation-Cell Division (Rnd) Tcdb:2.A.60.1.5 (_r2261)
   Bicarbonate [cytosol] + S-glutathionyl-2-4-dinitrobenzene [cytosol] + Prostaglandin A2 [d] -> Bicarbonate [d] + S-glutathionyl-2-4-dinitrobenzene [d] + Prostaglandin A2 [cytosol]
   Genes: SLCO1B1
   Evidence: PMID 11076396, 14579113

1174. Resistance-Nodulation-Cell Division (Rnd) Tcdb:2.A.60.1.5 (_r2262)
   Bicarbonate [cytosol] + S-glutathionyl-ethacrynic-acid [cytosol] + Prostaglandin A2 [d] -> Bicarbonate [d] + S-glutathionyl-ethacrynic-acid [d] + Prostaglandin A2 [cytosol]
   Genes: SLCO1B1
   Evidence: PMID 11076396, 14579113

1175. Arachidonate (N-C18:1) Transport by FATP (_ARACHDFATPtc)
   ATP [cytosol] + CoA [cytosol] + Arachidonic acid [d] -> AMP [cytosol] + Diphosphate [cytosol] + C20:4-CoA [cytosol]
   Genes: SLC27A1 or SLC27A4

1176. Resistance-Nodulation-Cell Division (Rnd) Tcdb:2.A.60.1.5 (_r2235)
   Bicarbonate [cytosol] + Leukotriene D4 ER [d] + S-glutathionyl-ethacrynic-acid [cytosol] -> Bicarbonate [d] + Leukotriene D4 ER [cytosol] + S-glutathionyl-ethacrynic-acid [d]
   Genes: SLCO1B1
   Evidence: PMID 11076396, 14579113

1177. Transport of Leukotriene D4 (_LEUKTRD4t), EC 1.2.1.21
   Leukotriene D4 ER [d] <-> Leukotriene D4 ER [cytosol]
   Evidence: PMID 15987839, 2296157, 6487654
   Note: unknown mechanism, presumed diffusion NJ

1178. Resistance-Nodulation-Cell Division (Rnd) Tcdb:2.A.60.1.5 (_r2238)
   Bicarbonate [cytosol] + S-glutathionyl-ethacrynic-acid [cytosol] + W-hydroxyl arachidonic acid [d] -> Bicarbonate [d] + S-glutathionyl-ethacrynic-acid [d] + W-hydroxyl arachidonic acid [cytosol]
   Genes: SLCO1B1
   Evidence: PMID 11076396, 14579113

1179. Organic Anion Transporter 5 Utilized Transport (_r2346)
   W-hydroxyl arachidonic acid [d] <-> W-hydroxyl arachidonic acid [cytosol]
   Genes: SLC22A10
   Evidence: PMID 11076394, 11076396, 14579113

1180. Transport of W-Hydroxyl Arachidonic Acid, Active Transport (_WHARACHDt)
   H2O [cytosol] + ATP [cytosol] + W-hydroxyl arachidonic acid [cytosol] -> H+ [cytosol] + ADP [cytosol] + Phosphate [cytosol] + W-hydroxyl arachidonic acid [d]
   Evidence: PMID 19126434
   Note: Endocannabinoids (endogenous ligands of cannabinoid receptors) exert diverse physiological and pathophysiological functions in animal tissues. N-Arachidonoylethanolamine (anandamide) and 2-arachidonoylglycerol (2-AG) are two representative endocannabinoids. Both the compounds are arachidonic acid-containing lipid molecules generated from membrane glycerophospholipids, but their biosynthetic pathways are totally different. Anandamide is principally formed together with other N-acylethanolamines (NAEs) in a two-step pathway, which is composed of Ca(2+)-dependent N-acyltransferase and N-acylphosp

1181. Resistance-Nodulation-Cell Division (Rnd) Tcdb:2.A.60.1.5 (_r2236)
   Bicarbonate [cytosol] + Glutathionyl-leuc4 [cytosol] + W-hydroxyl arachidonic acid [d] -> Bicarbonate [d] + Glutathionyl-leuc4 [d] + W-hydroxyl arachidonic acid [cytosol]
   Genes: SLCO1B1
   Evidence: PMID 11076396, 14579113

1182. Resistance-Nodulation-Cell Division (Rnd) Tcdb:2.A.60.1.5 (_r2237)
   Bicarbonate [cytosol] + S-glutathionyl-2-4-dinitrobenzene [cytosol] + W-hydroxyl arachidonic acid [d] -> Bicarbonate [d] + S-glutathionyl-2-4-dinitrobenzene [d] + W-hydroxyl arachidonic acid [cytosol]
   Genes: SLCO1B1
   Evidence: PMID 11076396, 14579113

1183. Resistance-Nodulation-Cell Division (Rnd) Tcdb:2.A.60.1.5 (_r2241)
   Bicarbonate [cytosol] + S-glutathionyl-ethacrynic-acid [cytosol] + Thromboxane-b2 [d] -> Bicarbonate [d] + S-glutathionyl-ethacrynic-acid [d] + Thromboxane-b2 [cytosol]
   Genes: SLCO1B1
   Evidence: PMID 11076396, 14579113

1184. Resistance-Nodulation-Cell Division (Rnd) Tcdb:2.A.60.1.5 (_r2244)
   Bicarbonate [cytosol] + Leukotriene A4 cytosol [d] + S-glutathionyl-ethacrynic-acid [cytosol] -> Bicarbonate [d] + Leukotriene A4 cytosol [cytosol] + S-glutathionyl-ethacrynic-acid [d]
   Genes: SLCO1B1
   Evidence: PMID 11076396, 14579113

1185. Transport of Leukotriene A4 (_LEUKTRA4t), EC 1.14.13.9
   Leukotriene A4 cytosol [d] <-> Leukotriene A4 cytosol [cytosol]
   Genes: SLC22A10
   Evidence: PMID 9237672
   Note: this reaciton is only found in lactating mammary cells NCD

1186. Resistance-Nodulation-Cell Division (Rnd) Tcdb:2.A.60.1.5 (_r2247)
   Bicarbonate [cytosol] + Leukotriene B4(1-) [d] + S-glutathionyl-ethacrynic-acid [cytosol] -> Bicarbonate [d] + Leukotriene B4(1-) [cytosol] + S-glutathionyl-ethacrynic-acid [d]
   Genes: SLCO1B1
   Evidence: PMID 11076396, 14579113

1187. Transport of Leukotriene B4 (_LEUKTRB4t), EC 4.1.1.15
   Leukotriene B4(1-) [d] <-> Leukotriene B4(1-) [cytosol]
   Genes: SLC22A10
   Evidence: PMID 11550799, 1755850, 1794986, 1953646, 2111707, 3143362, 39554, 7213753, 7575473, 8985184, 9020182, 9054950

1188. Resistance-Nodulation-Cell Division (Rnd) Tcdb:2.A.60.1.5 (_r2250)
   Bicarbonate [cytosol] + Leukotriene E4 cytosol [d] + S-glutathionyl-ethacrynic-acid [cytosol] -> Bicarbonate [d] + Leukotriene E4 cytosol [cytosol] + S-glutathionyl-ethacrynic-acid [d]
   Genes: SLCO1B1
   Evidence: PMID 11076396, 14579113

1189. Transport of Leukotriene E4 (_LEUKTRE4t), EC 1.2.1.3
   Leukotriene E4 cytosol [d] <-> Leukotriene E4 cytosol [cytosol]
   Genes: SLC22A10
   Evidence: PMID 15987839, 2296157, 6487654
   Note: unknown mechanism, presumed diffusion NJ

1190. Resistance-Nodulation-Cell Division (Rnd) Tcdb:2.A.60.1.5 (_r2253)
   Bicarbonate [cytosol] + Leukotriene F4 cytosol [d] + S-glutathionyl-ethacrynic-acid [cytosol] -> Bicarbonate [d] + Leukotriene F4 cytosol [cytosol] + S-glutathionyl-ethacrynic-acid [d]
   Genes: SLCO1B1
   Evidence: PMID 11076396, 14579113

1191. Transport of Leukotriene F4 (_LEUKTRF4t), EC 2.3.1.43
   Leukotriene F4 cytosol [d] <-> Leukotriene F4 cytosol [cytosol]
   Genes: SLC22A10
   Evidence: PMID 10358072, 12507753, 9334206

1192. Resistance-Nodulation-Cell Division (Rnd) Tcdb:2.A.60.1.5 (_r2256)
   Bicarbonate [cytosol] + Bilirubin monoglucuronide [d] + S-glutathionyl-ethacrynic-acid [cytosol] -> Bicarbonate [d] + Bilirubin monoglucuronide [cytosol] + S-glutathionyl-ethacrynic-acid [d]
   Genes: SLCO1B1
   Evidence: PMID 11076396, 14579113

1193. Resistance-Nodulation-Cell Division (Rnd) Tcdb:2.A.60.1.5 (_r2259)
   Bicarbonate [cytosol] + S-glutathionyl-ethacrynic-acid [cytosol] + Prostaglandin A1(1-) [d] -> Bicarbonate [d] + S-glutathionyl-ethacrynic-acid [d] + Prostaglandin A1(1-) [cytosol]
   Genes: SLCO1B1
   Evidence: PMID 11076396, 14579113

1194. Resistance-Nodulation-Cell Division (Rnd) Tcdb:2.A.60.1.5 (_r2265)
   Bicarbonate [cytosol] + S-glutathionyl-ethacrynic-acid [cytosol] + Prostaglandin-b1 [d] -> Bicarbonate [d] + S-glutathionyl-ethacrynic-acid [d] + Prostaglandin-b1 [cytosol]
   Genes: SLCO1B1
   Evidence: PMID 11076396, 14579113

1195. Resistance-Nodulation-Cell Division (Rnd) Tcdb:2.A.60.1.5 (_r2268)
   Bicarbonate [cytosol] + S-glutathionyl-ethacrynic-acid [cytosol] + Prostaglandin-b2 [d] -> Bicarbonate [d] + S-glutathionyl-ethacrynic-acid [d] + Prostaglandin-b2 [cytosol]
   Genes: SLCO1B1
   Evidence: PMID 11076396, 14579113

1196. Resistance-Nodulation-Cell Division (Rnd) Tcdb:2.A.60.1.5 (_r2271)
   Bicarbonate [cytosol] + S-glutathionyl-ethacrynic-acid [cytosol] + Prostaglandin C1(1-) [d] -> Bicarbonate [d] + S-glutathionyl-ethacrynic-acid [d] + Prostaglandin C1(1-) [cytosol]
   Genes: SLCO1B1
   Evidence: PMID 11076396, 14579113

1197. Resistance-Nodulation-Cell Division (Rnd) Tcdb:2.A.60.1.5 (_r2274)
   Bicarbonate [cytosol] + S-glutathionyl-ethacrynic-acid [cytosol] + Prostaglandin-c2 [d] -> Bicarbonate [d] + S-glutathionyl-ethacrynic-acid [d] + Prostaglandin-c2 [cytosol]
   Genes: SLCO1B1
   Evidence: PMID 11076396, 14579113

1198. Resistance-Nodulation-Cell Division (Rnd) Tcdb:2.A.60.1.5 (_r2277)
   Bicarbonate [cytosol] + S-glutathionyl-ethacrynic-acid [cytosol] + Prostaglandin-d1 [d] -> Bicarbonate [d] + S-glutathionyl-ethacrynic-acid [d] + Prostaglandin-d1 [cytosol]
   Genes: SLCO1B1
   Evidence: PMID 11076396, 14579113

1199. Resistance-Nodulation-Cell Division (Rnd) Tcdb:2.A.60.1.5 (_r2280)
   Bicarbonate [cytosol] + Prostaglandin D2 [d] + S-glutathionyl-ethacrynic-acid [cytosol] -> Bicarbonate [d] + Prostaglandin D2 [cytosol] + S-glutathionyl-ethacrynic-acid [d]
   Genes: SLCO1B1
   Evidence: PMID 11076396, 14579113

1200. Organic Anion Transporter 5 Utilized Transport (_r2361)
   Prostaglandin D2 [d] <-> Prostaglandin D2 [cytosol]
   Genes: SLC22A10
   Evidence: PMID 11023036, 12739169, 12856180, 12883891, 1554704, 18021224, 4553030, 793184, 8725559, 8781017

1201. Resistance-Nodulation-Cell Division (Rnd) Tcdb:2.A.60.1.5 (_r2283)
   Bicarbonate [cytosol] + S-glutathionyl-ethacrynic-acid [cytosol] + Prostaglandin-d3 [d] -> Bicarbonate [d] + S-glutathionyl-ethacrynic-acid [d] + Prostaglandin-d3 [cytosol]
   Genes: SLCO1B1
   Evidence: PMID 11076396, 14579113

1202. Resistance-Nodulation-Cell Division (Rnd) Tcdb:2.A.60.1.5 (_r2292)
   Bicarbonate [cytosol] + S-glutathionyl-ethacrynic-acid [cytosol] + Prostaglandin-f1alpha [d] -> Bicarbonate [d] + S-glutathionyl-ethacrynic-acid [d] + Prostaglandin-f1alpha [cytosol]
   Genes: SLCO1B1
   Evidence: PMID 11076396, 14579113

1203. Resistance-Nodulation-Cell Division (Rnd) Tcdb:2.A.60.1.5 (_r2295)
   Bicarbonate [cytosol] + Prostaglandin F2alpha [d] + S-glutathionyl-ethacrynic-acid [cytosol] -> Bicarbonate [d] + Prostaglandin F2alpha [cytosol] + S-glutathionyl-ethacrynic-acid [d]
   Genes: SLCO1B1
   Evidence: PMID 11076396, 14579113

1204. Resistance-Nodulation-Cell Division (Rnd) Tcdb:2.A.60.1.5 (_r2298)
   Bicarbonate [cytosol] + S-glutathionyl-ethacrynic-acid [cytosol] + Prostaglandin-f2beta [d] -> Bicarbonate [d] + S-glutathionyl-ethacrynic-acid [d] + Prostaglandin-f2beta [cytosol]
   Genes: SLCO1B1
   Evidence: PMID 11076396, 14579113

1205. Resistance-Nodulation-Cell Division (Rnd) Tcdb:2.A.60.1.5 (_r2301)
   Bicarbonate [cytosol] + S-glutathionyl-ethacrynic-acid [cytosol] + Prostaglandin-g2 [d] -> Bicarbonate [d] + S-glutathionyl-ethacrynic-acid [d] + Prostaglandin-g2 [cytosol]
   Genes: SLCO1B1
   Evidence: PMID 11076396, 14579113

1206. Resistance-Nodulation-Cell Division (Rnd) Tcdb:2.A.60.1.5 (_r2304)
   Bicarbonate [cytosol] + Prostaglandin H2 [d] + S-glutathionyl-ethacrynic-acid [cytosol] -> Bicarbonate [d] + Prostaglandin H2 [cytosol] + S-glutathionyl-ethacrynic-acid [d]
   Genes: SLCO1B1
   Evidence: PMID 11076396, 14579113

1207. Resistance-Nodulation-Cell Division (Rnd) Tcdb:2.A.60.1.5 (_r2307)
   Bicarbonate [cytosol] + Prostaglandin I2 [d] + S-glutathionyl-ethacrynic-acid [cytosol] -> Bicarbonate [d] + Prostaglandin I2 [cytosol] + S-glutathionyl-ethacrynic-acid [d]
   Genes: SLCO1B1
   Evidence: PMID 11076396, 14579113

1208. Estrone-Sulphate Transport by ABCa8 (_ESTRSABCtc)
   H2O [cytosol] + ATP [cytosol] + Estrone 3-sulfate [d] -> H+ [cytosol] + ADP [cytosol] + Phosphate [cytosol] + Estrone 3-sulfate [cytosol]
   Genes: ABCA8

1209. Resistance-Nodulation-Cell Division (Rnd) Tcdb:2.A.60.1.5 (_r2233)
   Bicarbonate [cytosol] + Leukotriene D4 ER [d] + Glutathionyl-leuc4 [cytosol] -> Bicarbonate [d] + Leukotriene D4 ER [cytosol] + Glutathionyl-leuc4 [d]
   Genes: SLCO1B1
   Evidence: PMID 11076396, 14579113

1210. Resistance-Nodulation-Cell Division (Rnd) Tcdb:2.A.60.1.5 (_r2239)
   Bicarbonate [cytosol] + Glutathionyl-leuc4 [cytosol] + Thromboxane-b2 [d] -> Bicarbonate [d] + Glutathionyl-leuc4 [d] + Thromboxane-b2 [cytosol]
   Genes: SLCO1B1
   Evidence: PMID 11076396, 14579113

1211. Resistance-Nodulation-Cell Division (Rnd) Tcdb:2.A.60.1.5 (_r2242)
   Bicarbonate [cytosol] + Leukotriene A4 cytosol [d] + Glutathionyl-leuc4 [cytosol] -> Bicarbonate [d] + Leukotriene A4 cytosol [cytosol] + Glutathionyl-leuc4 [d]
   Genes: SLCO1B1
   Evidence: PMID 11076396, 14579113

1212. Resistance-Nodulation-Cell Division (Rnd) Tcdb:2.A.60.1.5 (_r2245)
   Bicarbonate [cytosol] + Leukotriene B4(1-) [d] + Glutathionyl-leuc4 [cytosol] -> Bicarbonate [d] + Leukotriene B4(1-) [cytosol] + Glutathionyl-leuc4 [d]
   Genes: SLCO1B1
   Evidence: PMID 11076396, 14579113

1213. Resistance-Nodulation-Cell Division (Rnd) Tcdb:2.A.60.1.5 (_r2248)
   Bicarbonate [cytosol] + Leukotriene E4 cytosol [d] + Glutathionyl-leuc4 [cytosol] -> Bicarbonate [d] + Leukotriene E4 cytosol [cytosol] + Glutathionyl-leuc4 [d]
   Genes: SLCO1B1
   Evidence: PMID 11076396, 14579113

1214. Resistance-Nodulation-Cell Division (Rnd) Tcdb:2.A.60.1.5 (_r2251)
   Bicarbonate [cytosol] + Leukotriene F4 cytosol [d] + Glutathionyl-leuc4 [cytosol] -> Bicarbonate [d] + Leukotriene F4 cytosol [cytosol] + Glutathionyl-leuc4 [d]
   Genes: SLCO1B1
   Evidence: PMID 11076396, 14579113

1215. Resistance-Nodulation-Cell Division (Rnd) Tcdb:2.A.60.1.5 (_r2254)
   Bicarbonate [cytosol] + Bilirubin monoglucuronide [d] + Glutathionyl-leuc4 [cytosol] -> Bicarbonate [d] + Bilirubin monoglucuronide [cytosol] + Glutathionyl-leuc4 [d]
   Genes: SLCO1B1
   Evidence: PMID 11076396, 14579113

1216. Resistance-Nodulation-Cell Division (Rnd) Tcdb:2.A.60.1.5 (_r2257)
   Bicarbonate [cytosol] + Glutathionyl-leuc4 [cytosol] + Prostaglandin A1(1-) [d] -> Bicarbonate [d] + Glutathionyl-leuc4 [d] + Prostaglandin A1(1-) [cytosol]
   Genes: SLCO1B1
   Evidence: PMID 11076396, 14579113

1217. Resistance-Nodulation-Cell Division (Rnd) Tcdb:2.A.60.1.5 (_r2263)
   Bicarbonate [cytosol] + Glutathionyl-leuc4 [cytosol] + Prostaglandin-b1 [d] -> Bicarbonate [d] + Glutathionyl-leuc4 [d] + Prostaglandin-b1 [cytosol]
   Genes: SLCO1B1
   Evidence: PMID 11076396, 14579113

1218. Resistance-Nodulation-Cell Division (Rnd) Tcdb:2.A.60.1.5 (_r2266)
   Bicarbonate [cytosol] + Glutathionyl-leuc4 [cytosol] + Prostaglandin-b2 [d] -> Bicarbonate [d] + Glutathionyl-leuc4 [d] + Prostaglandin-b2 [cytosol]
   Genes: SLCO1B1
   Evidence: PMID 11076396, 14579113

1219. Resistance-Nodulation-Cell Division (Rnd) Tcdb:2.A.60.1.5 (_r2269)
   Bicarbonate [cytosol] + Glutathionyl-leuc4 [cytosol] + Prostaglandin C1(1-) [d] -> Bicarbonate [d] + Glutathionyl-leuc4 [d] + Prostaglandin C1(1-) [cytosol]
   Genes: SLCO1B1
   Evidence: PMID 11076396, 14579113

1220. Resistance-Nodulation-Cell Division (Rnd) Tcdb:2.A.60.1.5 (_r2272)
   Bicarbonate [cytosol] + Glutathionyl-leuc4 [cytosol] + Prostaglandin-c2 [d] -> Bicarbonate [d] + Glutathionyl-leuc4 [d] + Prostaglandin-c2 [cytosol]
   Genes: SLCO1B1
   Evidence: PMID 11076396, 14579113

1221. Resistance-Nodulation-Cell Division (Rnd) Tcdb:2.A.60.1.5 (_r2275)
   Bicarbonate [cytosol] + Glutathionyl-leuc4 [cytosol] + Prostaglandin-d1 [d] -> Bicarbonate [d] + Glutathionyl-leuc4 [d] + Prostaglandin-d1 [cytosol]
   Genes: SLCO1B1
   Evidence: PMID 11076396, 14579113

1222. Resistance-Nodulation-Cell Division (Rnd) Tcdb:2.A.60.1.5 (_r2278)
   Bicarbonate [cytosol] + Prostaglandin D2 [d] + Glutathionyl-leuc4 [cytosol] -> Bicarbonate [d] + Prostaglandin D2 [cytosol] + Glutathionyl-leuc4 [d]
   Genes: SLCO1B1
   Evidence: PMID 11076396, 14579113

1223. Resistance-Nodulation-Cell Division (Rnd) Tcdb:2.A.60.1.5 (_r2281)
   Bicarbonate [cytosol] + Glutathionyl-leuc4 [cytosol] + Prostaglandin-d3 [d] -> Bicarbonate [d] + Glutathionyl-leuc4 [d] + Prostaglandin-d3 [cytosol]
   Genes: SLCO1B1
   Evidence: PMID 11076396, 14579113

1224. Resistance-Nodulation-Cell Division (Rnd) Tcdb:2.A.60.1.5 (_r2290)
   Bicarbonate [cytosol] + Glutathionyl-leuc4 [cytosol] + Prostaglandin-f1alpha [d] -> Bicarbonate [d] + Glutathionyl-leuc4 [d] + Prostaglandin-f1alpha [cytosol]
   Genes: SLCO1B1
   Evidence: PMID 11076396, 14579113

1225. Resistance-Nodulation-Cell Division (Rnd) Tcdb:2.A.60.1.5 (_r2293)
   Bicarbonate [cytosol] + Prostaglandin F2alpha [d] + Glutathionyl-leuc4 [cytosol] -> Bicarbonate [d] + Prostaglandin F2alpha [cytosol] + Glutathionyl-leuc4 [d]
   Genes: SLCO1B1
   Evidence: PMID 11076396, 14579113

1226. Resistance-Nodulation-Cell Division (Rnd) Tcdb:2.A.60.1.5 (_r2296)
   Bicarbonate [cytosol] + Glutathionyl-leuc4 [cytosol] + Prostaglandin-f2beta [d] -> Bicarbonate [d] + Glutathionyl-leuc4 [d] + Prostaglandin-f2beta [cytosol]
   Genes: SLCO1B1
   Evidence: PMID 11076396, 14579113

1227. Resistance-Nodulation-Cell Division (Rnd) Tcdb:2.A.60.1.5 (_r2299)
   Bicarbonate [cytosol] + Glutathionyl-leuc4 [cytosol] + Prostaglandin-g2 [d] -> Bicarbonate [d] + Glutathionyl-leuc4 [d] + Prostaglandin-g2 [cytosol]
   Genes: SLCO1B1
   Evidence: PMID 11076396, 14579113

1228. Resistance-Nodulation-Cell Division (Rnd) Tcdb:2.A.60.1.5 (_r2302)
   Bicarbonate [cytosol] + Prostaglandin H2 [d] + Glutathionyl-leuc4 [cytosol] -> Bicarbonate [d] + Prostaglandin H2 [cytosol] + Glutathionyl-leuc4 [d]
   Genes: SLCO1B1
   Evidence: PMID 11076396, 14579113

1229. Resistance-Nodulation-Cell Division (Rnd) Tcdb:2.A.60.1.5 (_r2305)
   Bicarbonate [cytosol] + Prostaglandin I2 [d] + Glutathionyl-leuc4 [cytosol] -> Bicarbonate [d] + Prostaglandin I2 [cytosol] + Glutathionyl-leuc4 [d]
   Genes: SLCO1B1
   Evidence: PMID 11076396, 14579113

1230. Resistance-Nodulation-Cell Division (Rnd) Tcdb:2.A.60.1.5 (_r2234)
   Bicarbonate [cytosol] + Leukotriene D4 ER [d] + S-glutathionyl-2-4-dinitrobenzene [cytosol] -> Bicarbonate [d] + Leukotriene D4 ER [cytosol] + S-glutathionyl-2-4-dinitrobenzene [d]
   Genes: SLCO1B1
   Evidence: PMID 11076396, 14579113

1231. Resistance-Nodulation-Cell Division (Rnd) Tcdb:2.A.60.1.5 (_r2240)
   Bicarbonate [cytosol] + S-glutathionyl-2-4-dinitrobenzene [cytosol] + Thromboxane-b2 [d] -> Bicarbonate [d] + S-glutathionyl-2-4-dinitrobenzene [d] + Thromboxane-b2 [cytosol]
   Genes: SLCO1B1
   Evidence: PMID 11076396, 14579113

1232. Resistance-Nodulation-Cell Division (Rnd) Tcdb:2.A.60.1.5 (_r2243)
   Bicarbonate [cytosol] + Leukotriene A4 cytosol [d] + S-glutathionyl-2-4-dinitrobenzene [cytosol] -> Bicarbonate [d] + Leukotriene A4 cytosol [cytosol] + S-glutathionyl-2-4-dinitrobenzene [d]
   Genes: SLCO1B1
   Evidence: PMID 11076396, 14579113

1233. Resistance-Nodulation-Cell Division (Rnd) Tcdb:2.A.60.1.5 (_r2246)
   Bicarbonate [cytosol] + Leukotriene B4(1-) [d] + S-glutathionyl-2-4-dinitrobenzene [cytosol] -> Bicarbonate [d] + Leukotriene B4(1-) [cytosol] + S-glutathionyl-2-4-dinitrobenzene [d]
   Genes: SLCO1B1
   Evidence: PMID 11076396, 14579113

1234. Resistance-Nodulation-Cell Division (Rnd) Tcdb:2.A.60.1.5 (_r2249)
   Bicarbonate [cytosol] + Leukotriene E4 cytosol [d] + S-glutathionyl-2-4-dinitrobenzene [cytosol] -> Bicarbonate [d] + Leukotriene E4 cytosol [cytosol] + S-glutathionyl-2-4-dinitrobenzene [d]
   Genes: SLCO1B1
   Evidence: PMID 11076396, 14579113

1235. Resistance-Nodulation-Cell Division (Rnd) Tcdb:2.A.60.1.5 (_r2252)
   Bicarbonate [cytosol] + Leukotriene F4 cytosol [d] + S-glutathionyl-2-4-dinitrobenzene [cytosol] -> Bicarbonate [d] + Leukotriene F4 cytosol [cytosol] + S-glutathionyl-2-4-dinitrobenzene [d]
   Genes: SLCO1B1
   Evidence: PMID 11076396, 14579113

1236. Resistance-Nodulation-Cell Division (Rnd) Tcdb:2.A.60.1.5 (_r2255)
   Bicarbonate [cytosol] + Bilirubin monoglucuronide [d] + S-glutathionyl-2-4-dinitrobenzene [cytosol] -> Bicarbonate [d] + Bilirubin monoglucuronide [cytosol] + S-glutathionyl-2-4-dinitrobenzene [d]
   Genes: SLCO1B1
   Evidence: PMID 11076396, 14579113

1237. Resistance-Nodulation-Cell Division (Rnd) Tcdb:2.A.60.1.5 (_r2258)
   Bicarbonate [cytosol] + S-glutathionyl-2-4-dinitrobenzene [cytosol] + Prostaglandin A1(1-) [d] -> Bicarbonate [d] + S-glutathionyl-2-4-dinitrobenzene [d] + Prostaglandin A1(1-) [cytosol]
   Genes: SLCO1B1
   Evidence: PMID 11076396, 14579113

1238. Resistance-Nodulation-Cell Division (Rnd) Tcdb:2.A.60.1.5 (_r2264)
   Bicarbonate [cytosol] + S-glutathionyl-2-4-dinitrobenzene [cytosol] + Prostaglandin-b1 [d] -> Bicarbonate [d] + S-glutathionyl-2-4-dinitrobenzene [d] + Prostaglandin-b1 [cytosol]
   Genes: SLCO1B1
   Evidence: PMID 11076396, 14579113

1239. Resistance-Nodulation-Cell Division (Rnd) Tcdb:2.A.60.1.5 (_r2267)
   Bicarbonate [cytosol] + S-glutathionyl-2-4-dinitrobenzene [cytosol] + Prostaglandin-b2 [d] -> Bicarbonate [d] + S-glutathionyl-2-4-dinitrobenzene [d] + Prostaglandin-b2 [cytosol]
   Genes: SLCO1B1
   Evidence: PMID 11076396, 14579113

1240. Resistance-Nodulation-Cell Division (Rnd) Tcdb:2.A.60.1.5 (_r2270)
   Bicarbonate [cytosol] + S-glutathionyl-2-4-dinitrobenzene [cytosol] + Prostaglandin C1(1-) [d] -> Bicarbonate [d] + S-glutathionyl-2-4-dinitrobenzene [d] + Prostaglandin C1(1-) [cytosol]
   Genes: SLCO1B1
   Evidence: PMID 11076396, 14579113

1241. Resistance-Nodulation-Cell Division (Rnd) Tcdb:2.A.60.1.5 (_r2273)
   Bicarbonate [cytosol] + S-glutathionyl-2-4-dinitrobenzene [cytosol] + Prostaglandin-c2 [d] -> Bicarbonate [d] + S-glutathionyl-2-4-dinitrobenzene [d] + Prostaglandin-c2 [cytosol]
   Genes: SLCO1B1
   Evidence: PMID 11076396, 14579113